Sulfur metabolism in Escherichia coli C844 97
Subsystem of AGORA2 Escherichia coli C844 97, a genome-scale metabolic model of Escherichia coli C844 97, version 2.01. It holds 14 reactions and 21 genes.

reaction | equation | compartment | EC | gene rule | PMID
S-Alkyl-L-cysteine S-oxide alkyl-sulfenate-lyase | S-Alkyl-L-cysteine S-oxide ⇌ 2-aminoacrylic acid + Alkyl sulfenate | cytosol | - | ECC84497_RS03430 | -
Adenosine phosphosulfate reductase (Menaquinol) | Menaquinol 8 + Phosphoadenosine phosphosulfate → 2 H+ + Menaquinone 8 + adenosine 3,5-bismonophosphate(4-) + Sulfite | cytosol | 1.8.4.8 | 1126932.3.3020_12.peg | -
3-Phosphoadenylylsulfate:triglucosyl-1-O-alkyl-2-O-acylglycerol 6-sulfotransferase | alpha-D-Glucosyl-1,6-alpha-D-glucosyl-1,6-alpha-D-glucosyl-1,3-1-O- alkyl-2-O-acylglycerol + Phosphoadenosine phosphosulfate ⇌ 6-Sulfo-alpha-D-glucosyl-1,6-alpha-D-glucosyl-1,6-alpha-D-glucosyl- 1,3-1-O-alkyl-2-O-acylglycerol + H+ + adenosine 3,5-bismonophosphate(4-) | cytosol | - | WP_000459865.1 | -
sulfite reductase (NADPH2) | 5 H+ + 3 NADPH + Sulfite → 3 H2O + Hydrogen sulfide + 3 NADP+ | cytosol | 1.8.1.2 | 1126932.3.3018_15.peg or 1126932.3.3019_14.peg | -
Thiosulfate Sulfurtransferase | hydrogen cyanide + thiosulfate(2-) ⇌ H+ + Sulfite + thiocyanate | cytosol | 2.8.1.1 | ECC84497_RS16570 | -
thiol-containing-reductant:hydroperoxide oxidoreductase | 2 Aryl thiol + Hydroperoxide ⇌ H2O + alcohol + Oxidized thiol-containing reductant (R-S-S-R) | cytosol | - | WP_001068682.1 or WP_000152307.1 | -
2-mercaptoethanesulfonate,acetoacetate:NADP+ oxidoreductase | Acetoacetate + Coenzyme M + NADP+ ⇌ CO2 + NADPH + 2-(2-Oxopropylthio)ethanesulfonate | cytosol | - | WP_000537434.1 | -
S-Methyl-3-phospho-1-thio-D-glycerate phosphohydrolase | H2O + S-Methyl-3-phospho-1-thio-D-glycerate ⇌ H+ + S-Methyl-1-thio-D-glycerate + phosphate | cytosol | - | ECC84497_RS16780 or WP_001031711.1 | -
Sulfoacetaldehyde acetyltransferase | phosphate + Sulfoacetaldehyde → Acetyl phosphate + H+ + Sulfite | cytosol | 2.3.3.15 | ECC84497_RS13190 or WP_001285915.1 | -
Sulfate adenyltransferase | ATP + GTP + H2O + sulfate → 5-adenylyl sulfate(2-) + GDP + phosphate + Diphosphate | cytosol | 2.7.7.4 | (WP_000372392.1 or ECC84497_RS15515) and ECC84497_RS15520 | -
Taurine dioxygenase | 2-Oxoglutarate + O2 + Taurine → Aminoacetaldehyde + CO2 + H+ + Sulfite + Succinate | cytosol | 1.14.11.17 | ECC84497_RS13110 | -
FMN-dependent monooxygenase taurine | Reduced FMN + O2 + Taurine → Aminoacetaldehyde + FMN + H2O + H+ + Sulfite | cytosol | - | WP_000055963.1 or ECC84497_RS12755 | -
AMP,sulfite:thioredoxin-disulfide oxidoreductase(adenosine-5-phosphosulfate-forming) | H2O + Phosphoadenosine phosphosulfate + Reduced thioredoxin → AMP + 2 H+ + phosphate + Sulfite + Oxidized thioredoxin | cytosol | 1.8.4.10 | unknown gene and ECC84497_RS15495 | -
Thioredoxin reductase (EC 1.8.1.9) | H+ + NADPH + Oxidized thioredoxin ⇌ NADP+ + Reduced thioredoxin | cytosol | 1.8.1.9 | ECC84497_RS12980 | -

Genes: ECC84497_RS03430, 1126932.3.3020_12.peg, WP_001068682.1, WP_000152307.1, WP_000537434.1, ECC84497_RS16780, WP_001031711.1, ECC84497_RS15495, ECC84497_RS13190, WP_001285915.1, WP_000372392.1, ECC84497_RS15515, ECC84497_RS15520, 1126932.3.3018_15.peg, 1126932.3.3019_14.peg, ECC84497_RS13110, WP_000055963.1, ECC84497_RS12755, WP_000459865.1, ECC84497_RS16570, ECC84497_RS12980